A KEGG organism pathway
Organism: Ferroglobus placidus (Prokaryotes > Archaea > Methanobacteriota > Ferroglobus)
The steps and any description are KEGG's general ones. This genome's genes are matched to them by orthology.

## Reaction sequence 1
1. Glycerone phosphate <=> D-Glyceraldehyde 3-phosphate. D-Glyceraldehyde 3-phosphate <=> Glycerone phosphate (R01015, EC 5.3.1.1). Catalysed by triosephosphate isomerase (TIM): Ferp_2128.
2. D-Glyceraldehyde 3-phosphate <=> 3-Phospho-D-glyceroyl phosphate. D-Glyceraldehyde 3-phosphate + Orthophosphate + NAD+ <=> 3-Phospho-D-glyceroyl phosphate + NADH + H+ (R01061, EC 1.2.1.59). Catalysed by glyceraldehyde-3-phosphate dehydrogenase (NAD(P)+) (phosphorylating): Ferp_1302. Alternatively: D-Glyceraldehyde 3-phosphate + Orthophosphate + NADP+ <=> 3-Phospho-D-glyceroyl phosphate + NADPH + H+ (R01063, EC 1.2.1.59). Catalysed by glyceraldehyde-3-phosphate dehydrogenase (NAD(P)+) (phosphorylating): Ferp_1302.
3. 3-Phospho-D-glyceroyl phosphate <=> 3-Phospho-D-glycerate. ATP + 3-Phospho-D-glycerate <=> ADP + 3-Phospho-D-glyceroyl phosphate (R01512, EC 2.7.2.3). Catalysed by phosphoglycerate kinase: Ferp_1126.
4. 3-Phospho-D-glycerate <=> 2-Phospho-D-glycerate. 2-Phospho-D-glycerate <=> 3-Phospho-D-glycerate (R01518, EC 5.4.2.12). Catalysed by 2,3-bisphosphoglycerate-independent phosphoglycerate mutase: Ferp_0171, Ferp_2010.
5. 2-Phospho-D-glycerate <=> Phosphoenolpyruvate. 2-Phospho-D-glycerate <=> Phosphoenolpyruvate + H2O (R00658, EC 4.2.1.11). Catalysed by enolase 1/2/3: Ferp_1960.
6. Phosphoenolpyruvate => Pyruvate. ATP + Pyruvate <=> ADP + Phosphoenolpyruvate (R00200, EC 2.7.1.40). Catalysed by pyruvate kinase: Ferp_0744.

## Reaction sequence 2 (genes listed for only part of it)
1. 2-Oxoglutarate + Enzyme N6-(lipoyl)lysine => [Dihydrolipoyllysine-residue succinyltransferase] S-succinyldihydrolipoyllysine. Reaction R00621 then R03316 or R01700. No gene is listed for this step.
2. [Dihydrolipoyllysine-residue succinyltransferase] S-succinyldihydrolipoyllysine => Succinyl-CoA + Enzyme N6-(dihydrolipoyl)lysine. Reaction R02570. No gene is listed for this step.
3. Enzyme N6-(dihydrolipoyl)lysine => Enzyme N6-(lipoyl)lysine. Reaction R07618. No gene is listed for this step.
- Alternative to steps 1-2: 2-Oxoglutarate <=> Succinyl-CoA. 2 Reduced ferredoxin + Succinyl-CoA + CO2 + 2 H+ <=> 2 Oxidized ferredoxin + 2-Oxoglutarate + CoA (R01197, EC 1.2.7.11, 1.2.7.3). Catalysed by 2-oxoglutarate/2-oxoacid ferredoxin oxidoreductase subunit alpha: Ferp_1299; 2-oxoglutarate/2-oxoacid ferredoxin oxidoreductase subunit beta: Ferp_1300.
4. Succinyl-CoA <=> Succinate. ATP + Succinate + CoA <=> ADP + Orthophosphate + Succinyl-CoA (R00405, EC 6.2.1.5). Catalysed by succinyl-CoA synthetase alpha subunit: Ferp_1242; succinyl-CoA synthetase beta subunit: Ferp_1241.
5. Succinate <=> Fumarate. Quinone + Succinate <=> Hydroquinone + Fumarate (R02164, EC 1.3.5.1). Catalysed by succinate dehydrogenase flavoprotein subunit: Ferp_1243; succinate dehydrogenase iron-sulfur subunit: Ferp_1244; succinate dehydrogenase cytochrome b subunit: Ferp_1245; succinate dehydrogenase membrane anchor subunit: Ferp_1246.
6. Fumarate <=> (S)-Malate. (S)-Malate <=> Fumarate + H2O (R01082, EC 4.2.1.2). Catalysed by fumarate hydratase subunit alpha: Ferp_2030; fumarate hydratase subunit beta: Ferp_2031.
7. (S)-Malate <=> Oxaloacetate. (S)-Malate + NAD+ <=> Oxaloacetate + NADH + H+ (R00342, EC 1.1.1.37). Catalysed by malate dehydrogenase: Ferp_2001.

## Reaction sequence 3
1. CO2 <=> CO. CO + H2O + 2 Oxidized ferredoxin <=> CO2 + 2 Reduced ferredoxin + 2 H+ (R07157, EC 1.2.7.4). Catalysed by anaerobic carbon-monoxide dehydrogenase, CODH/ACS complex subunit alpha: Ferp_0731; anaerobic carbon-monoxide dehydrogenase, CODH/ACS complex subunit epsilon: Ferp_0732; anaerobic carbon-monoxide dehydrogenase iron sulfur subunit: Ferp_2563; anaerobic carbon-monoxide dehydrogenase catalytic subunit: Ferp_2369, Ferp_2562.
2. CO => Acetyl-CoA. Acetyl-CoA + 5,6,7,8-Tetrahydromethanopterin <=> CoA + 5-Methyl-5,6,7,8-tetrahydromethanopterin + CO (R09096). Catalysed by acetyl-CoA decarbonylase/synthase, CODH/ACS complex subunit beta: Ferp_0733, Ferp_0929; acetyl-CoA decarbonylase/synthase, CODH/ACS complex subunit delta: Ferp_0735; acetyl-CoA decarbonylase/synthase, CODH/ACS complex subunit gamma: Ferp_0736. Alternatively: Acetyl-CoA + Tetrahydrosarcinapterin <=> CoA + 5-Methyl-H4SPT + CO (R10219). Catalysed by acetyl-CoA decarbonylase/synthase, CODH/ACS complex subunit beta: Ferp_0733, Ferp_0929; acetyl-CoA decarbonylase/synthase, CODH/ACS complex subunit delta: Ferp_0735; acetyl-CoA decarbonylase/synthase, CODH/ACS complex subunit gamma: Ferp_0736.

## Reaction sequence 4
1. D-Fructose 6-phosphate <=> D-arabino-Hex-3-ulose 6-phosphate. D-arabino-Hex-3-ulose 6-phosphate <=> D-Fructose 6-phosphate (R05339, EC 5.3.1.27). Catalysed by 6-phospho-3-hexuloisomerase: Ferp_0376; 3-hexulose-6-phosphate synthase / 6-phospho-3-hexuloisomerase: Ferp_2198.
2. D-arabino-Hex-3-ulose 6-phosphate <=> D-Ribulose 5-phosphate. D-Ribulose 5-phosphate + Formaldehyde <=> D-arabino-Hex-3-ulose 6-phosphate (R05338, EC 4.1.2.43). Catalysed by bifunctional enzyme Fae/Hps: Ferp_2129; 3-hexulose-6-phosphate synthase / 6-phospho-3-hexuloisomerase: Ferp_2198.
3. D-Ribulose 5-phosphate <=> D-Ribose 5-phosphate. D-Ribose 5-phosphate <=> D-Ribulose 5-phosphate (R01056, EC 5.3.1.6). Catalysed by ribose 5-phosphate isomerase A: Ferp_0190.

## Reaction sequence 5 (genes listed for only part of it)
1. Acetyl-CoA <=> Pyruvate. 2 Reduced ferredoxin + Acetyl-CoA + CO2 + 2 H+ <=> 2 Oxidized ferredoxin + Pyruvate + CoA (R01196, EC 1.2.7.1, 1.2.7.11). Catalysed by pyruvate ferredoxin oxidoreductase alpha subunit: Ferp_0894, Ferp_1824; pyruvate ferredoxin oxidoreductase beta subunit: Ferp_0895, Ferp_1823; pyruvate ferredoxin oxidoreductase delta subunit: Ferp_0893, Ferp_1825; pyruvate ferredoxin oxidoreductase gamma subunit: Ferp_0892, Ferp_1826; 2-oxoglutarate/2-oxoacid ferredoxin oxidoreductase subunit alpha: Ferp_1299; 2-oxoglutarate/2-oxoacid ferredoxin oxidoreductase subunit beta: Ferp_1300.
2. Pyruvate => Phosphoenolpyruvate. ATP + Pyruvate + H2O <=> AMP + Phosphoenolpyruvate + Orthophosphate (R00199, EC 2.7.9.2). Catalysed by pyruvate, water dikinase: Ferp_0085, Ferp_0086, Ferp_2110.
3. Phosphoenolpyruvate => Oxaloacetate. Orthophosphate + Oxaloacetate <=> H2O + Phosphoenolpyruvate + CO2 (R00345, EC 4.1.1.31). Catalysed by phosphoenolpyruvate carboxylase: Ferp_2060.
4. Oxaloacetate <=> (S)-Malate. Reaction R00342 (Ferp_2001), as in step 7 of reaction sequence 2.
5. (S)-Malate <=> Fumarate. Reaction R01082 (Ferp_2030, Ferp_2031), as in step 6 of reaction sequence 2.
6. Fumarate <=> Succinate. Reaction R02164 (Ferp_1243, Ferp_1244, Ferp_1245, Ferp_1246), as in step 5 of reaction sequence 2.
7. Succinate <=> Succinyl-CoA. Reaction R00405 (Ferp_1242, Ferp_1241), as in step 4 of reaction sequence 2.
8. Succinyl-CoA => Succinate semialdehyde. Reaction R09280. No gene is listed for this step.
9. Succinate semialdehyde <=> 4-Hydroxybutanoic acid. Reaction R09281. No gene is listed for this step.
10. 4-Hydroxybutanoic acid => 4-Hydroxybutyryl-CoA. Reaction R09279. No gene is listed for this step.
11. 4-Hydroxybutyryl-CoA <=> Crotonoyl-CoA. 4-Hydroxybutyryl-CoA <=> Crotonoyl-CoA + H2O (R10782, EC 4.2.1.120). Catalysed by 4-hydroxybutyryl-CoA dehydratase / vinylacetyl-CoA-Delta-isomerase: Ferp_0911.
12. Crotonoyl-CoA <=> (S)-3-Hydroxybutanoyl-CoA. (S)-3-Hydroxybutanoyl-CoA <=> Crotonoyl-CoA + H2O (R03026, EC 4.2.1.17). Catalysed by enoyl-CoA hydratase / 3-hydroxyacyl-CoA dehydrogenase: Ferp_1035, Ferp_1942.
13. (S)-3-Hydroxybutanoyl-CoA <=> Acetoacetyl-CoA. (S)-3-Hydroxybutanoyl-CoA + NAD+ <=> Acetoacetyl-CoA + NADH + H+ (R01975, EC 1.1.1.35). Catalysed by enoyl-CoA hydratase / 3-hydroxyacyl-CoA dehydrogenase: Ferp_1035, Ferp_1942.
14. Acetoacetyl-CoA <=> Acetyl-CoA. 2 Acetyl-CoA <=> CoA + Acetoacetyl-CoA (R00238, EC 2.3.1.9). Catalysed by acetyl-CoA C-acetyltransferase: Ferp_0978, Ferp_1004, Ferp_1036, Ferp_1189, Ferp_1944, Ferp_2323, Ferp_2450, Ferp_2554, Ferp_2555.

## Reaction sequence 6 (genes listed for only part of it)
1. CO2 <=> Formylmethanofuran. Formylmethanofuran + 2 Oxidized ferredoxin + H2O <=> Methanofuran + 2 Reduced ferredoxin + CO2 + 2 H+ (R03015, EC 1.2.7.12). Catalysed by formylmethanofuran dehydrogenase subunit A: Ferp_0603; formylmethanofuran dehydrogenase subunit B: Ferp_0602, Ferp_0729; formylmethanofuran dehydrogenase subunit C: Ferp_0604; formylmethanofuran dehydrogenase subunit D: Ferp_0601, Ferp_0730; 4Fe-4S ferredoxin: Ferp_0140, Ferp_0651; 4Fe-4S ferredoxin: Ferp_0728.
2. Formylmethanofuran => 5-Formyl-5,6,7,8-tetrahydromethanopterin. Formylmethanofuran + 5,6,7,8-Tetrahydromethanopterin <=> Methanofuran + 5-Formyl-5,6,7,8-tetrahydromethanopterin (R03390, EC 2.3.1.101). Catalysed by formylmethanofuran--tetrahydromethanopterin N-formyltransferase: Ferp_0657, Ferp_1323.
3. 5-Formyl-5,6,7,8-tetrahydromethanopterin <=> 5,10-Methenyltetrahydromethanopterin. 5,10-Methenyltetrahydromethanopterin + H2O <=> 5-Formyl-5,6,7,8-tetrahydromethanopterin + H+ (R03464, EC 3.5.4.27). Catalysed by methenyltetrahydromethanopterin cyclohydrolase: Ferp_0606.
4. 5,10-Methenyltetrahydromethanopterin => 5,10-Methylenetetrahydromethanopterin. 5,10-Methylenetetrahydromethanopterin + Coenzyme F420 + H+ <=> 5,10-Methenyltetrahydromethanopterin + Reduced coenzyme F420 (R04456, EC 1.5.98.1). Catalysed by methylenetetrahydromethanopterin dehydrogenase: Ferp_1018.
5. 5,10-Methylenetetrahydromethanopterin => 5-Methyl-5,6,7,8-tetrahydromethanopterin. 5,10-Methylenetetrahydromethanopterin + Reduced coenzyme F420 <=> 5-Methyl-5,6,7,8-tetrahydromethanopterin + Coenzyme F420 (R04464, EC 1.5.98.2). Catalysed by 5,10-methylenetetrahydromethanopterin reductase: Ferp_0743.
6. 5-Methyl-5,6,7,8-tetrahydromethanopterin + Coenzyme M => 2-(Methylthio)ethanesulfonate. 5-Methyl-5,6,7,8-tetrahydromethanopterin + Coenzyme M + 2 Sodium cation(side 1) <=> 5,6,7,8-Tetrahydromethanopterin + 2-(Methylthio)ethanesulfonate + 2 Sodium cation(side 2) (R04347, EC 7.2.1.4). Catalysed by tetrahydromethanopterin S-methyltransferase subunit H: Ferp_0136, Ferp_1749.
7. 2-(Methylthio)ethanesulfonate + Coenzyme B => Methane + Coenzyme M 7-mercaptoheptanoylthreonine-phosphate heterodisulfide. Reaction R04541. No gene is listed for this step.
8. Coenzyme M 7-mercaptoheptanoylthreonine-phosphate heterodisulfide => Coenzyme B + Coenzyme M. Coenzyme B + Coenzyme M + 2 Oxidized ferredoxin <=> Coenzyme M 7-mercaptoheptanoylthreonine-phosphate heterodisulfide + 2 Reduced ferredoxin + 2 H+ (R11931, EC 1.8.7.3). Catalysed by heterodisulfide reductase subunit A2: Ferp_0139, Ferp_0836; heterodisulfide reductase subunit B2: Ferp_0838, Ferp_1393; heterodisulfide reductase subunit C2: Ferp_0837, Ferp_1394. Alternatively: Coenzyme M 7-mercaptoheptanoylthreonine-phosphate heterodisulfide + Dihydromethanophenazine <=> Coenzyme B + Coenzyme M + Methanophenazine (R04540, EC 1.8.98.1). Catalysed by heterodisulfide reductase subunit D: Ferp_0942. Alternatively: Coenzyme B + Coenzyme M + 2 Coenzyme F420 + 2 Reduced ferredoxin + 2 H+ <=> Coenzyme M 7-mercaptoheptanoylthreonine-phosphate heterodisulfide + 2 Reduced coenzyme F420 + 2 Oxidized ferredoxin (R11928, EC 1.8.98.4). Catalysed by heterodisulfide reductase subunit A2: Ferp_0139, Ferp_0836; heterodisulfide reductase subunit B2: Ferp_0838, Ferp_1393; heterodisulfide reductase subunit C2: Ferp_0837, Ferp_1394. Alternatively: Coenzyme B + Coenzyme M + 2 Reduced ferredoxin + 2 H+ <=> Coenzyme M 7-mercaptoheptanoylthreonine-phosphate heterodisulfide + 2 Oxidized ferredoxin + 2 Hydrogen (R11943, EC 1.8.98.5). Catalysed by heterodisulfide reductase subunit A2: Ferp_0139, Ferp_0836; heterodisulfide reductase subunit B2: Ferp_0838, Ferp_1393; heterodisulfide reductase subunit C2: Ferp_0837, Ferp_1394; F420-non-reducing hydrogenase large subunit: Ferp_0841; F420-non-reducing hydrogenase iron-sulfur subunit: Ferp_0839; F420-non-reducing hydrogenase small subunit: Ferp_0840. Alternatively: Coenzyme B + Coenzyme M + 2 Reduced ferredoxin + 2 CO2 + 2 H+ <=> Coenzyme M 7-mercaptoheptanoylthreonine-phosphate heterodisulfide + 2 Oxidized ferredoxin + 2 Formate (R11944, EC 1.8.98.6). Catalysed by heterodisulfide reductase subunit A2: Ferp_0139, Ferp_0836; heterodisulfide reductase subunit B2: Ferp_0838, Ferp_1393; heterodisulfide reductase subunit C2: Ferp_0837, Ferp_1394; F420-non-reducing hydrogenase iron-sulfur subunit: Ferp_0839.

## Reaction sequence 7 (genes listed for only part of it)
1. Acetyl-CoA <=> Pyruvate. Reaction R01196 (Ferp_0894, Ferp_1824, Ferp_0895, Ferp_1823, Ferp_0893, Ferp_1825, Ferp_0892, Ferp_1826, Ferp_1299, Ferp_1300), as in step 1 of reaction sequence 5.
2. Pyruvate => Phosphoenolpyruvate. Reaction R00199 (Ferp_0085, Ferp_0086, Ferp_2110), as in step 2 of reaction sequence 5.
3. Phosphoenolpyruvate => Oxaloacetate. Reaction R00345 (Ferp_2060), as in step 3 of reaction sequence 5.
- Alternative to steps 2-3: Pyruvate => Oxaloacetate. ATP + Pyruvate + HCO3- <=> ADP + Orthophosphate + Oxaloacetate (R00344, EC 6.4.1.1). Catalysed by pyruvate carboxylase subunit A: Ferp_0322; pyruvate carboxylase subunit B: Ferp_0239.
4. Oxaloacetate <=> (S)-Malate. Reaction R00342 (Ferp_2001), as in step 7 of reaction sequence 2.
5. (S)-Malate <=> Fumarate. Reaction R01082 (Ferp_2030, Ferp_2031), as in step 6 of reaction sequence 2.
6. Fumarate <=> Succinate. Reaction R02164 (Ferp_1243, Ferp_1244, Ferp_1245, Ferp_1246), as in step 5 of reaction sequence 2.
7. Succinate <=> Succinyl-CoA. Reaction R00405 (Ferp_1242, Ferp_1241), as in step 4 of reaction sequence 2.
8. Succinyl-CoA <=> 2-Oxoglutarate. Reaction R01197 (Ferp_1299, Ferp_1300), as in the alternative to steps 1-2 of reaction sequence 2.
9. 2-Oxoglutarate <=> Isocitrate. Isocitrate + NADP+ <=> 2-Oxoglutarate + CO2 + NADPH + H+ (R00267, EC 1.1.1.42). Catalysed by isocitrate dehydrogenase: Ferp_0862.
10. Isocitrate => cis-Aconitate. Reaction R01900. No gene is listed for this step.
11. cis-Aconitate => Citrate. Reaction R01325. No gene is listed for this step.
12. Citrate => (3S)-Citryl-CoA. Reaction R01322. No gene is listed for this step.
13. (3S)-Citryl-CoA => Oxaloacetate + Acetyl-CoA. Reaction R00354. No gene is listed for this step.

## Reaction sequence 8 (genes listed for only part of it)
1. CO2 + D-Ribulose 1,5-bisphosphate => 3-Phospho-D-glycerate. D-Ribulose 1,5-bisphosphate + CO2 + H2O <=> 2 3-Phospho-D-glycerate (R00024, EC 4.1.1.39). Catalysed by ribulose-bisphosphate carboxylase large chain: Ferp_1506.
2. 3-Phospho-D-glycerate <=> 3-Phospho-D-glyceroyl phosphate. Reaction R01512 (Ferp_1126), as in step 3 of reaction sequence 1.
3. 3-Phospho-D-glyceroyl phosphate <=> D-Glyceraldehyde 3-phosphate. Reaction R01061 (Ferp_1302), as in step 2 of reaction sequence 1. Alternatively: Reaction R01063 (Ferp_1302), as in step 2 of reaction sequence 1.
4. D-Glyceraldehyde 3-phosphate <=> Glycerone phosphate. Reaction R01015 (Ferp_2128), as in step 1 of reaction sequence 1.
5. D-Glyceraldehyde 3-phosphate + Glycerone phosphate <=> D-Fructose 1,6-bisphosphate. D-Fructose 1,6-bisphosphate <=> Glycerone phosphate + D-Glyceraldehyde 3-phosphate (R01068, EC 4.1.2.13). Catalysed by fructose 1,6-bisphosphate aldolase/phosphatase: Ferp_1532; fructose-bisphosphate aldolase, class I: Ferp_2248; fructose-bisphosphate aldolase / 2-amino-3,7-dideoxy-D-threo-hept-6-ulosonate synthase: Ferp_0600.
6. D-Fructose 1,6-bisphosphate => D-Fructose 6-phosphate. D-Fructose 1,6-bisphosphate + H2O <=> D-Fructose 6-phosphate + Orthophosphate (R00762, EC 3.1.3.11). Catalysed by fructose 1,6-bisphosphate aldolase/phosphatase: Ferp_1532.
7. D-Fructose 6-phosphate + D-Glyceraldehyde 3-phosphate <=> D-Erythrose 4-phosphate + D-Xylulose 5-phosphate. Reaction R01067. No gene is listed for this step.
8. D-Erythrose 4-phosphate + Glycerone phosphate => Sedoheptulose 1,7-bisphosphate. Sedoheptulose 1,7-bisphosphate <=> Glycerone phosphate + D-Erythrose 4-phosphate (R01829, EC 4.1.2.13). Catalysed by fructose-bisphosphate aldolase, class I: Ferp_2248.
9. From the product of step 7: D-Erythrose 4-phosphate + D-Fructose 6-phosphate <=> Sedoheptulose 7-phosphate + D-Glyceraldehyde 3-phosphate. Reaction R08575. No gene is listed for this step.
10. From the product of step 8: Sedoheptulose 1,7-bisphosphate => Sedoheptulose 7-phosphate. Reaction R01845. No gene is listed for this step.
11. Sedoheptulose 7-phosphate + D-Glyceraldehyde 3-phosphate <=> D-Ribose 5-phosphate + D-Xylulose 5-phosphate. Reaction R01641. No gene is listed for this step.
12. D-Ribose 5-phosphate <=> D-Ribulose 5-phosphate. Reaction R01056 (Ferp_0190), as in step 3 of reaction sequence 4.
13. From the product of step 11: D-Xylulose 5-phosphate <=> D-Ribulose 5-phosphate. Reaction R01529. No gene is listed for this step.
14. D-Ribulose 5-phosphate => D-Ribulose 1,5-bisphosphate. ATP + D-Ribulose 5-phosphate <=> ADP + D-Ribulose 1,5-bisphosphate (R01523, EC 2.7.1.19). Catalysed by phosphoribulokinase: Ferp_1659.

## Reaction sequence 9 (genes listed for only part of it)
1. 3-Phospho-D-glycerate => 3-Phosphonooxypyruvate. 3-Phospho-D-glycerate + NAD+ <=> 3-Phosphonooxypyruvate + NADH + H+ (R01513, EC 1.1.1.95). Catalysed by D-3-phosphoglycerate dehydrogenase / 2-oxoglutarate reductase: Ferp_2111.
2. 3-Phosphonooxypyruvate => O-Phospho-L-serine. Reaction R04173. No gene is listed for this step.
3. O-Phospho-L-serine => L-Serine. O-Phospho-L-serine + H2O <=> L-Serine + Orthophosphate (R00582, EC 3.1.3.3). Catalysed by phosphoserine phosphatase: Ferp_0598.

## Reaction sequence 10 (genes listed for only part of it)
1. Propanoyl-CoA => (S)-Methylmalonyl-CoA. Reaction R01859. No gene is listed for this step.
2. (S)-Methylmalonyl-CoA => (R)-Methylmalonyl-CoA. (R)-Methylmalonyl-CoA <=> (S)-Methylmalonyl-CoA (R02765, EC 5.1.99.1). Catalysed by methylmalonyl-CoA/ethylmalonyl-CoA epimerase: Ferp_1832.
3. (R)-Methylmalonyl-CoA <=> Succinyl-CoA (R00833, EC 5.4.99.2). Catalysed by methylmalonyl-CoA mutase, N-terminal domain: Ferp_1580, Ferp_1836, Ferp_2331; methylmalonyl-CoA mutase, C-terminal domain: Ferp_1581, Ferp_1831, Ferp_2330.

## Further reactions
- (R)-3-Hydroxybutanoyl-CoA <=> Crotonoyl-CoA. (R)-3-Hydroxybutanoyl-CoA <=> Crotonoyl-CoA + H2O (R03027, EC 4.2.1.55). Catalysed by 3-hydroxybutyryl-CoA dehydratase: Ferp_1413, Ferp_1424.
- (2S)-Ethylmalonyl-CoA <=> (2R)-Ethylmalonyl-CoA (R09979, EC 5.1.99.1). Catalysed by methylmalonyl-CoA/ethylmalonyl-CoA epimerase: Ferp_1832.
- alpha-D-Glucose 6-phosphate <=> D-Fructose 6-phosphate (R13199, EC 5.3.1.9). Catalysed by glucose-6-phosphate isomerase, archaeal: Ferp_0726.
- D-Ribulose 1,5-bisphosphate => 2-Phosphoglycolate + 3-Phospho-D-glycerate. D-Ribulose 1,5-bisphosphate + Oxygen <=> 3-Phospho-D-glycerate + 2-Phosphoglycolate (R03140, EC 4.1.1.39). Catalysed by ribulose-bisphosphate carboxylase large chain: Ferp_1506.
- Glycine => L-Serine. 5,10-Methylenetetrahydrofolate + Glycine + H2O <=> Tetrahydrofolate + L-Serine (R00945, EC 2.1.2.1). Catalysed by glycine hydroxymethyltransferase: Ferp_1734.
- Acetate => Acetyl-CoA. ATP + Acetate + CoA <=> AMP + Diphosphate + Acetyl-CoA (R00235, EC 6.2.1.1). Catalysed by acetyl-CoA synthetase: Ferp_0788.
- 5-Methyltetrahydrofolate + CO => Acetyl-CoA + Tetrahydrofolate. Tetrahydrofolate + Acetyl-CoA <=> 5-Methyltetrahydrofolate + CoA + CO (R10243, EC 2.1.1.258, 2.3.1.169). Catalysed by acetyl-CoA decarbonylase/synthase, CODH/ACS complex subunit delta: Ferp_0735; acetyl-CoA decarbonylase/synthase, CODH/ACS complex subunit gamma: Ferp_0736.
- Fumarate <=> Succinate. Fumarate + Coenzyme M + Coenzyme B <=> Succinate + Coenzyme M 7-mercaptoheptanoylthreonine-phosphate heterodisulfide (R10660, EC 1.3.4.1). Catalysed by fumarate reductase (CoM/CoB) subunit B: Ferp_1387.
- Trimethylamine => 2-(Methylthio)ethanesulfonate. Trimethylamine + Coenzyme M <=> 2-(Methylthio)ethanesulfonate + Dimethylamine (R09124, EC 2.1.1.247, 2.1.1.250). Catalysed by trimethylamine corrinoid protein: Ferp_1747.
- Methanol => 2-(Methylthio)ethanesulfonate. Methanol + Coenzyme M <=> 2-(Methylthio)ethanesulfonate + H2O (R09098, EC 2.1.1.246). Catalysed by [methyl-Co(III) methanol/glycine betaine-specific corrinoid protein]:coenzyme M methyltransferase: Ferp_1746, Ferp_1761.
- Oxaloacetate + Acetyl-CoA <=> Citrate. Citrate + CoA <=> Acetyl-CoA + H2O + Oxaloacetate (R00351, EC 2.3.3.5). Catalysed by 2-methylcitrate synthase: Ferp_0810.
- D-Ribose 5-phosphate <=> 5-Phospho-alpha-D-ribose 1-diphosphate. ATP + D-Ribose 5-phosphate <=> AMP + 5-Phospho-alpha-D-ribose 1-diphosphate (R01049, EC 2.7.6.1). Catalysed by ribose-phosphate pyrophosphokinase: Ferp_2008, Ferp_2510.
- 2-Oxoglutarate <=> L-Glutamate. L-Glutamate + NADP+ + H2O <=> 2-Oxoglutarate + Ammonia + NADPH + H+ (R00248, EC 1.4.1.3). Catalysed by glutamate dehydrogenase (NAD(P)+): Ferp_0766.
- D-Glyceraldehyde => D-Glycerate. D-Glyceraldehyde + H2O + Oxidized ferredoxin <=> D-Glycerate + H+ + Reduced ferredoxin (R08571, EC 1.2.7.5). Catalysed by aldehyde:ferredoxin oxidoreductase: Ferp_1026, Ferp_1232, Ferp_1307, Ferp_1422, Ferp_1488, Ferp_2103, Ferp_2334.
- (S)-3-Hydroxybutanoyl-CoA <=> Acetoacetyl-CoA. (S)-3-Hydroxybutanoyl-CoA + NADP+ <=> Acetoacetyl-CoA + NADPH + H+ (R01976, EC 1.1.1.157). Catalysed by 3-hydroxybutyryl-CoA dehydrogenase: Ferp_1002, Ferp_2322.
- alpha-D-Glucose 6-phosphate <=> beta-D-Fructose 6-phosphate (R02740, EC 5.3.1.9). Catalysed by glucose-6-phosphate isomerase, archaeal: Ferp_0726.
- Formylmethanofuran => Formate. Formylmethanofuran + H2O <=> Formate + Methanofuran (R08060, EC 1.2.7.12). Catalysed by formylmethanofuran dehydrogenase subunit A: Ferp_0603; formylmethanofuran dehydrogenase subunit B: Ferp_0602, Ferp_0729; formylmethanofuran dehydrogenase subunit C: Ferp_0604; formylmethanofuran dehydrogenase subunit D: Ferp_0601, Ferp_0730; 4Fe-4S ferredoxin: Ferp_0140, Ferp_0651; 4Fe-4S ferredoxin: Ferp_0728.
- Formate => CO2. Formate + NAD+ <=> H+ + CO2 + NADH (R00519, EC 1.17.1.9). Catalysed by formate dehydrogenase major subunit: Ferp_1005; formate dehydrogenase iron-sulfur subunit: Ferp_1006; formate dehydrogenase subunit gamma: Ferp_1614.
- Links Coenzyme M + 5-Methyl-H4SPT and 2-(Methylthio)ethanesulfonate + Tetrahydrosarcinapterin. 5-Methyl-H4SPT + Coenzyme M + 2 Sodium cation(side 1) <=> Tetrahydrosarcinapterin + 2-(Methylthio)ethanesulfonate + 2 Sodium cation(side 2) (R12291, EC 7.2.1.4). Catalysed by tetrahydromethanopterin S-methyltransferase subunit H: Ferp_0136, Ferp_1749.
- Formaldehyde => 5,10-Methylenetetrahydromethanopterin. 5,6,7,8-Tetrahydromethanopterin + Formaldehyde <=> 5,10-Methylenetetrahydromethanopterin + H2O (R08058, EC 4.2.1.147). Catalysed by 5,6,7,8-tetrahydromethanopterin hydro-lyase: Ferp_1735; bifunctional enzyme Fae/Hps: Ferp_2129.

The pathway described above: Carbon metabolism - Ferroglobus placidus
KEGG pathway fpl01200
Class: Pathway map

Carbon metabolism is the most basic aspect of life. This map presents an overall view of central carbon metabolism, where the number of carbons is shown for each compound denoted by a circle, excluding a cofactor (CoA, CoM, THF, or THMPT) that is replaced by an asterisk. The map contains carbon utilization pathways of glycolysis (map00010), pentose phosphate pathway (map00030), and citrate cycle (map00020), and six known carbon fixation pathways (map00710 and map00720) as well as some pathways of methane metabolism (map00680). The six carbon fixation pathways are: (1) reductive pentose phosphate cycle (Calvin cycle) in plants and cyanobacteria that perform oxygenic photosynthesis, (2) reductive citrate cycle in photosynthetic green sulfur bacteria and some chemolithoautotrophs, (3) 3-hydroxypropionate bi-cycle in photosynthetic green nonsulfur bacteria, two variants of 4-hydroxybutyrate pathways in Crenarchaeota called (4) hydroxypropionate-hydroxybutyrate cycle and (5) dicarboxylate-hydroxybutyrate cycle, and (6) reductive acetyl-CoA pathway in methanogenic bacteria.

## Modules complete in this genome
- Citrate cycle, second carbon oxidation, 2-oxoglutarate => oxaloacetate (M00011)
- Glycolysis, core module involving three-carbon compounds (M00002)
- PRPP biosynthesis, ribose-5P => PRPP (M00005)
- Acetyl-CoA pathway, CO2 => acetyl-CoA (M00422)
- Pentose phosphate pathway, archaea, fructose-6P => ribose-5P (M00580)
- CAM (Crassulacean acid metabolism), dark (M00168)
- Pyruvate oxidation, pyruvate => acetyl-CoA (M00307)
